Cysteine Metabolism in an organism or community that the file does not name
Subsystem of Result_M_barkeri_iMG746 (ankueken/SCC), a genome-scale metabolic model of an organism or community that the file does not name. It holds 6 reactions and 5 genes.

- H2 + Thiosulfate → Hydrogen-sulfide + Sulfite in the cytosol. thiosulfate reductase, no gene assigned.
- O-Acetyl-L-serine + Hydrogen-sulfide → Acetate + L-Cysteine + H in the cytosol. cysteine synthase reversible, encoded by Mbar_A2422.
- Acetate + L-Cysteine + H → O-Acetyl-L-serine + Hydrogen-sulfide in the cytosol. cysteine synthase reversible, encoded by Mbar_A2422.
- O-Acetyl-L-serine + Coenzyme-A → Acetyl-CoA + L-Serine in the cytosol. serine O acetyltransferase (EC 2.3.1.30), encoded by Mbar_A0476 or Mbar_A1106 or Mbar_A2421.
- Acetyl-CoA + L-Serine → O-Acetyl-L-serine + Coenzyme-A in the cytosol. serine O acetyltransferase (EC 2.3.1.30), encoded by Mbar_A0476 or Mbar_A1106 or Mbar_A2421.
- L-Cysteine + H2O → Hydrogen-sulfide + Ammonium + Pyruvate in the cytosol. Cysteine Desulfhydrase (EC 4.4.1.1, 4.4.1.28, 4.4.1.8), encoded by Mbar_A3023.

Genes: Mbar_A3023, Mbar_A2422, Mbar_A0476, Mbar_A1106, Mbar_A2421